Peptidoglycan biosynthesis in Coprococcus eutactus 2 (metagenomic species pangenome msp_0042)
Subsystem of Gut microbiome atlas model msp_0042, a genome-scale metabolic model of Coprococcus eutactus 2 (metagenomic species pangenome msp_0042). It holds 14 reactions.
The model file names no subsystems; reactions are grouped by the subsystem or pathway that their identifiers have in BiGG, VMH, KEGG or MetaCyc, so a group may be only a fragment of its pathway.

reaction | equation | compartment | EC | gene rule | PMID
UDP-N-acetylmuramoyl-L-alanyl-D-glutamate:L-lysine ligase | ATP + L-Lysine + UDP-N-acetylmuramoyl-L-alanyl-D-glutamate → ADP + Phosphate + H+ + UDP-N-acetylmuramoyl-L-alanyl-D-glutamyl-L-lysine | cytosol | 6.3.2.7 | - | -
UDP-N-acetylmuramoyl-L-alanyl-D-glutamyl-L-lysine:alanyl-D-alanine | ATP + Ala-Ala + UDP-N-acetylmuramoyl-L-alanyl-D-glutamyl-L-lysine → ADP + Phosphate + H+ + UDP-N-acetylmuramoyl-L-alanyl-D-glutamyl-L-lysyl-D-alanyl-D-alanine | cytosol | 6.3.2.10 | - | -
UDP-N-acetylmuramoyl-L-alanyl-D-glutamate:L-lysine ligase | ATP + L-Lysine + UDP-N-acetylmuramoyl-L-alanyl-D-glutamate → ADP + Phosphate + H+ + UDP-N-acetylmuramoyl-L-alanyl-gamma-D-glutamyl-L-lysine | cytosol | 6.3.2.7 | - | -
UDP-N-acetylmuramoyl-L-alanyl-D-glutamyl-L-lysine:alanyl-D-alanine | ATP + Ala-Ala + UDP-N-acetylmuramoyl-L-alanyl-gamma-D-glutamyl-L-lysine → ADP + Phosphate + H+ + UDPMurAc(oyl-L-Ala-D-gamma-Glu-L-Lys-D-Ala-D-Ala) | cytosol | 6.3.2.10 | - | -
UDPMurAc(oyl-L-Ala-D-gamma-Glu-L-Lys-D-Ala-D-Ala):undecaprenyl- | Undecaprenylphosphate + UDPMurAc(oyl-L-Ala-D-gamma-Glu-L-Lys-D-Ala-D-Ala) ⇌ UMP + MurAc(oyl-L-Ala-D-gamma-Glu-L-Lys-D-Ala-D-Ala)-diphospho- undecaprenol | cytosol | 2.7.8.13 | - | -
UDPMurAc(oyl-L-Ala-D-gamma-Glu-L-Lys-D-Ala-D-Ala):undecaprenyl- | Undecaprenylphosphate + UDP-N-acetylmuramoyl-L-alanyl-D-glutamyl-6-carboxy-L-lysyl-D-alanyl- D-alanine ⇌ UMP + Undecaprenyl-diphospho-N-acetylmuramoyl-L-alanyl-D-glutamyl-meso-2-6-diaminopimeloyl-D-alanyl-D-alanine | cytosol | 2.7.8.13 | - | -
UDP-N-acetylglucosamine-N-acetylmuramyl-(pentapeptide)pyrophosphoryl-undecaprenol N-acetylglucosamine transferase | UDP-N-acetylglucosamine + Undecaprenyl-diphospho-N-acetylmuramoyl-L-alanyl-D-glutamyl-meso-2-6-diaminopimeloyl-D-alanyl-D-alanine ⇌ UDP + Undecaprenyl-diphospho-N-acetylmuramoyl--N-acetylglucosamine-L-ala-D-glu-meso-2-6-diaminopimeloyl-D-ala-D-ala | cytosol | 2.4.1.227 | - | -
UDP-N-acetylglucosamine-N-acetylmuramyl-(pentapeptide)pyrophosphoryl-undecaprenol N-acetylglucosamine transferase | UDP-N-acetylglucosamine + MurAc(oyl-L-Ala-D-gamma-Glu-L-Lys-D-Ala-D-Ala)-diphospho- undecaprenol ⇌ UDP + Undecaprenyl-diphospho-N-acetylmuramoyl-(N-acetylglucosamine)-L-alanyl-gamma-D-glutamyl-L-lysyl-D-alanyl-D-alanine | cytosol | 2.4.1.227 | - | -
Undecaprenyl-diphospho-N-acetylmuramoyl-(N-acetylglucosamine)- | ATP + NH3 + Undecaprenyl-diphospho-N-acetylmuramoyl-(N-acetylglucosamine)-L-alanyl-gamma-D-glutamyl-L-lysyl-D-alanyl-D-alanine → ADP + Phosphate + H+ + Undecaprenyl-diphospho-N-acetylmuramoyl-(N-acetylglucosamine)-L-alanyl-D-isoglutaminyl-L-lysyl-D-alanyl-D-alanine | cytosol | 6.3.1.2 | - | -
glycyl-tRNA:undecaprenyl-diphospho-N-acetylmuramoyl-(N-acetylglucosamine)-L-alanyl-D-isoglutaminyl-L-lysyl-D-alanyl-D-alanine N6-glycyltransferase | Undecaprenyl-diphospho-N-acetylmuramoyl-(N-acetylglucosamine)-L-alanyl-D-isoglutaminyl-L-lysyl-D-alanyl-D-alanine + Glycyl-tRNA(Gly) ⇌ tRNA(Gly) + Und-PP-MurNAc-(GlcNAc)-L-Ala-D-isoglutaminyl-L-Lys-(Gly)-D-Ala-D-Ala | cytosol | 2.3.2.- | - | -
glycyl-tRNA:undecaprenyl-diphospho-N-acetylmuramoyl-(N-acetylglucosamine)-L-alanyl-D-isoglutaminyl-L-lysyl-(glycyl)-D-alanyl-D-alanine glycyltransferase | 2 Glycyl-tRNA(Gly) + Und-PP-MurNAc-(GlcNAc)-L-Ala-D-isoglutaminyl-L-Lys-(Gly)-D-Ala-D-Ala ⇌ 2 tRNA(Gly) + Und-PP-MurNAc-(GlcNAc)-L-Ala-D-isoglutaminyl-L-Lys-(Gly)3-D-Ala-D-Ala | cytosol | 2.3.2.- | - | -
glycyl-tRNA:undecaprenyl-diphospho-N-acetylmuramoyl-(N-acetylglucosamine)-L-alanyl-D-isoglutaminyl-L-lysyl-(glycyl)3-D-alanyl-D-alanine glycyltransferase | 2 Glycyl-tRNA(Gly) + Und-PP-MurNAc-(GlcNAc)-L-Ala-D-isoglutaminyl-L-Lys-(Gly)3-D-Ala-D-Ala ⇌ Undecaprenyl-diphospho-N-acetylmuramoyl-(N-acetylglucosamine)-L- alanyl-D-isoglutaminyl-L-lysyl-(glycyl)5-D-alanyl-D-alanine + 2 tRNA(Gly) | cytosol | 2.3.2.- | - | -
L-alanyl-tRNA:undecaprenyl-diphospho-N-acetylmuramoyl-(N-acetylglucosamine)-L-alanyl-gamma-D-glutamyl-L-lysyl-D-alanyl-D-alanine N6-alanyltransferase | Undecaprenyl-diphospho-N-acetylmuramoyl-(N-acetylglucosamine)-L-alanyl-gamma-D-glutamyl-L-lysyl-D-alanyl-D-alanine + L-Alanyl-tRNA ⇌ tRNA(Ala) + Undecaprenyl-diphospho-N-acetylmuramoyl-(N-acetylglucosamine)-L-alanyl-gamma-D-glutamyl-L-lysyl-(L-alanyl)-D-alanyl-D-alanine | cytosol | 2.3.2.10 | - | -
Undecaprenyl-diphosphate phosphohydrolase | H2O + Bactoprenyl diphosphate → Phosphate + H+ + Undecaprenylphosphate | cytosol | 3.6.1.27 | - | -